Fatty acid biosynthesis in an organism or community that the file does not name
Subsystem of Tepidimicrobiaceae_MAG_08_testmultiplegenomes (TheMEMOLab/SalmonMicrobialGenomeAtlas_SMGA), a genome-scale metabolic model of an organism or community that the file does not name. It holds 33 reactions and 9 genes.
The model file names no subsystems; reactions are grouped by the subsystem or pathway that their identifiers have in BiGG, VMH, KEGG or MetaCyc, so a group may be only a fragment of its pathway.

1. Acetyl CoA carbon dioxide ligase ADP forming (R_rxn00533), EC 6.4.1.2
   ATP + Acetyl-CoA + Bicarbonate -> H+ + ADP + Phosphate + Malonyl CoA  (cytosol)
   Genes: Tepidimicrobiaceae_MAG_08__testmultiplegenomes.RAST.CDS.92 or Tepidimicrobiaceae_MAG_08__testmultiplegenomes.RAST.CDS.92

2. Malonyl CoA acyl carrier protein S malonyltransferase (R_rxn05465), EC 2.3.1.39, 2.3.1.85, 2.3.1.86
   H+ + Malonyl CoA + ACP <-> CoA + Malonyl-[acyl-carrier protein]  (cytosol)
   Genes: (Tepidimicrobiaceae_MAG_08__testmultiplegenomes.RAST.CDS.1323 or Tepidimicrobiaceae_MAG_08__testmultiplegenomes.RAST.CDS.1961) or Tepidimicrobiaceae_MAG_08__testmultiplegenomes.RAST.CDS.1959

3. Octanoyl acyl carrier protein malonyl acyl carrier protein C acyltransferase decarboxylating (R_rxn05343), EC 2.3.1.179, 2.3.1.180, 2.3.1.41
   Octanoyl-ACP (n-C8:0ACP) + Malonyl-[acyl-carrier protein] -> CO2 + 3 Oxodecanoyl acyl carrier protein + ACP  (cytosol)
   Genes: Tepidimicrobiaceae_MAG_08__testmultiplegenomes.RAST.CDS.1962

4. 3R 3 Hydroxydecanoyl acyl carrier protein NADP plus oxidoreductase (R_rxn05338), EC 1.1.1.100, 2.3.1.85, 2.3.1.86
   NADP+ + 3R 3 Hydroxydecanoyl acyl carrier protein <-> H+ + NADPH + 3 Oxodecanoyl acyl carrier protein  (cytosol)
   Genes: Tepidimicrobiaceae_MAG_08__testmultiplegenomes.RAST.CDS.1960

5. acetyl CoA acyl carrier protein S acetyltransferase (R_rxn05349), EC 2.3.1.179, 2.3.1.180, 2.3.1.38
   Acetyl-CoA + ACP <-> CoA + Acetyl-ACP  (cytosol)
   Genes: Tepidimicrobiaceae_MAG_08__testmultiplegenomes.RAST.CDS.1961 or Tepidimicrobiaceae_MAG_08__testmultiplegenomes.RAST.CDS.1323

6. Acyl acyl carrier protein malonyl acyl carrier protein C acyltransferase decarboxylating (R_rxn05347), EC 2.3.1.179, 2.3.1.180, 2.3.1.41
   Malonyl-[acyl-carrier protein] + Acetyl-ACP -> CO2 + Acetoacetyl-ACP + ACP  (cytosol)
   Genes: Tepidimicrobiaceae_MAG_08__testmultiplegenomes.RAST.CDS.1962

7. Acyl carrier protein acetyltransferase (R_rxn05458)
   H+ + CoA + Palmitoyl-ACP (n-C16:0ACP) <-> ACP + Palmitoyl-CoA (n-C16:0CoA)  (cytosol)
   Genes: Tepidimicrobiaceae_MAG_08__testmultiplegenomes.RAST.CDS.1959

8. 3R 3 Hydroxybutanoyl acyl carrier protein NADP plus oxidoreductase (R_rxn05339), EC 1.1.1.100, 2.3.1.85, 2.3.1.86
   NADP+ + 3R 3 Hydroxybutanoyl acyl carrier protein <-> NADPH + Acetoacetyl-ACP  (cytosol)
   Genes: Tepidimicrobiaceae_MAG_08__testmultiplegenomes.RAST.CDS.1960

9. Tetradecanoyl acyl carrier protein malonyl acyl carrier protein C acyltransferase decarboxylating (R_rxn05344), EC 2.3.1.179, 2.3.1.180, 2.3.1.41
   Myristoyl-ACP (n-C14:0ACP) + Malonyl-[acyl-carrier protein] -> CO2 + 3 Oxohexadecanoyl acp + ACP  (cytosol)
   Genes: Tepidimicrobiaceae_MAG_08__testmultiplegenomes.RAST.CDS.1962

10. 3R 3 Hydroxypalmitoyl acyl carrier protein NADP plus oxidoreductase (R_rxn05336), EC 1.1.1.100, 2.3.1.85, 2.3.1.86
   NADP+ + 3R 3 Hydroxypalmitoyl acyl carrier protein <-> NADPH + 3 Oxohexadecanoyl acp  (cytosol)
   Genes: Tepidimicrobiaceae_MAG_08__testmultiplegenomes.RAST.CDS.1960

11. dodecanoyl acyl carrier protein malonyl acyl carrier protein C acyltransferase decarboxylating (R_rxn05345), EC 2.3.1.179, 2.3.1.180, 2.3.1.41
   Dodecanoyl-ACP (n-C12:0ACP) + Malonyl-[acyl-carrier protein] -> CO2 + 3 Oxotetradecanoyl acyl carrier protein + ACP  (cytosol)
   Genes: Tepidimicrobiaceae_MAG_08__testmultiplegenomes.RAST.CDS.1962

12. 3R 3 Hydroxytetradecanoyl acyl carrier protein NADP plus oxidoreductase (R_rxn05342), EC 1.1.1.100, 2.3.1.85, 2.3.1.86
   NADP+ + (R)-3-Hydroxytetradecanoyl-[acyl-carrier protein] <-> NADPH + 3 Oxotetradecanoyl acyl carrier protein  (cytosol)
   Genes: Tepidimicrobiaceae_MAG_08__testmultiplegenomes.RAST.CDS.1960

13. butyryl acyl carrier protein malonyl acyl carrier protein C acyltransferase decarboxylating (R_rxn05346), EC 2.3.1.179, 2.3.1.180, 2.3.1.41
   Butyryl-ACP (n-C4:0ACP) + Malonyl-[acyl-carrier protein] -> CO2 + 3 Oxohexanoyl acyl carrier protein + ACP  (cytosol)
   Genes: Tepidimicrobiaceae_MAG_08__testmultiplegenomes.RAST.CDS.1962

14. 3R 3 Hydroxyhexanoyl acyl carrier protein NADP plus oxidoreductase (R_rxn05337), EC 1.1.1.100, 2.3.1.85, 2.3.1.86
   NADP+ + 3 Hydroxyhexanoyl acp <-> NADPH + 3 Oxohexanoyl acyl carrier protein  (cytosol)
   Genes: Tepidimicrobiaceae_MAG_08__testmultiplegenomes.RAST.CDS.1960

15. Decanoyl acyl carrier protein malonyl acyl carrier protein C acyltransferase decarboxylating (R_rxn05348), EC 2.3.1.179, 2.3.1.180, 2.3.1.41
   Decanoyl-ACP (n-C10:0ACP) + Malonyl-[acyl-carrier protein] -> CO2 + 3 Oxododecanoyl acyl carrier protein + ACP  (cytosol)
   Genes: Tepidimicrobiaceae_MAG_08__testmultiplegenomes.RAST.CDS.1962

16. 3R 3 Hydroxydodecanoyl acyl carrier protein NADP plus oxidoreductase (R_rxn05340), EC 1.1.1.100, 2.3.1.85, 2.3.1.86
   NADP+ + 3 Hydroxydodecanoyl acyl carrier protein <-> NADPH + 3 Oxododecanoyl acyl carrier protein  (cytosol)
   Genes: Tepidimicrobiaceae_MAG_08__testmultiplegenomes.RAST.CDS.1960

17. hexanoyl acyl carrier protein malonyl acyl carrier protein C acyltransferase decarboxylating (R_rxn05350), EC 2.3.1.179, 2.3.1.180, 2.3.1.41
   H+ + Hexanoyl-ACP (n-C6:0ACP) + Malonyl-[acyl-carrier protein] -> CO2 + 3 Oxooctanoyl acyl carrier protein + ACP  (cytosol)
   Genes: Tepidimicrobiaceae_MAG_08__testmultiplegenomes.RAST.CDS.1962

18. 3R 3 Hydroxyoctanoyl acyl carrier protein NADP plus oxidoreductase (R_rxn05341), EC 1.1.1.100, 2.3.1.85, 2.3.1.86
   NADP+ + 3 Hydroxyoctanoyl acyl carrier protein <-> H+ + NADPH + 3 Oxooctanoyl acyl carrier protein  (cytosol)
   Genes: Tepidimicrobiaceae_MAG_08__testmultiplegenomes.RAST.CDS.1960

19. FabH (R_rxn08766), EC 2.3.1.180
   Acetyl-CoA + Malonyl-[acyl-carrier protein] -> CoA + CO2 + Acetoacetyl-ACP  (cytosol)
   Genes: Tepidimicrobiaceae_MAG_08__testmultiplegenomes.RAST.CDS.1957

20. 3R 3 Hydroxybutanoyl acyl carrier protein hydro lyase (R_rxn05329), EC 4.2.1.58
   3R 3 Hydroxybutanoyl acyl carrier protein <-> H2O + But-2-enoyl-[acyl-carrier protein]  (cytosol)
   Genes: Tepidimicrobiaceae_MAG_08__testmultiplegenomes.RAST.CDS.1956

21. Butyryl acyl carrier protein malonyl CoA C acyltransferasedecarboxylating oxoacyl and enoyl reducing (R_rxn05322), EC 1.3.1.9, 2.3.1.86
   2 H+ + NADH + But-2-enoyl-[acyl-carrier protein] -> NAD+ + Butyryl-ACP (n-C4:0ACP)  (cytosol)
   Genes: Tepidimicrobiaceae_MAG_08__testmultiplegenomes.RAST.CDS.1958

22. 3R 3 Hydroxybutanoyl acyl carrier protein hydro lyase (R_rxn05330), EC 2.3.1.85, 2.3.1.86, 4.2.1.58
   3 Hydroxyhexanoyl acp <-> H2O + Trans Hex 2 enoyl acp  (cytosol)
   Genes: Tepidimicrobiaceae_MAG_08__testmultiplegenomes.RAST.CDS.1956

23. Hexanoyl acyl carrier protein malonyl CoA C acyltransferasedecarboxylating oxoacyl and enoyl reducing (R_rxn05326), EC 1.3.1.9, 2.3.1.86
   H+ + NADH + Trans Hex 2 enoyl acp -> NAD+ + Hexanoyl-ACP (n-C6:0ACP)  (cytosol)
   Genes: Tepidimicrobiaceae_MAG_08__testmultiplegenomes.RAST.CDS.1958

24. 3R 3 Hydroxybutanoyl acyl carrier protein hydro lyase (R_rxn05331), EC 2.3.1.85, 2.3.1.86, 4.2.1.58
   3 Hydroxydodecanoyl acyl carrier protein <-> H2O + Trans Dodec 2 enoyl acyl carrier protein  (cytosol)
   Genes: Tepidimicrobiaceae_MAG_08__testmultiplegenomes.RAST.CDS.1956

25. Dodecanoyl acyl carrier protein malonyl CoA C acyltransferasedecarboxylating oxoacyl and enoyl reducing (R_rxn05324), EC 1.3.1.9, 2.3.1.86
   2 H+ + NADH + Trans Dodec 2 enoyl acyl carrier protein -> NAD+ + Dodecanoyl-ACP (n-C12:0ACP)  (cytosol)
   Genes: Tepidimicrobiaceae_MAG_08__testmultiplegenomes.RAST.CDS.1958

26. 3R 3 Hydroxypalmitoyl acyl carrier protein hydro lyase (R_rxn05332), EC 2.3.1.85, 2.3.1.86, 4.2.1.61
   3R 3 Hydroxypalmitoyl acyl carrier protein <-> H2O + Trans-Hexadec-2-enoyl-[acyl-carrier protein]  (cytosol)
   Genes: Tepidimicrobiaceae_MAG_08__testmultiplegenomes.RAST.CDS.1956

27. Hexadecanoyl acyl carrier protein malonyl CoA C acyltransferasedecarboxylating oxoacyl and enoyl reducing (R_rxn05328), EC 1.3.1.9, 2.3.1.86
   H+ + NADH + Trans-Hexadec-2-enoyl-[acyl-carrier protein] -> NAD+ + Palmitoyl-ACP (n-C16:0ACP)  (cytosol)
   Genes: Tepidimicrobiaceae_MAG_08__testmultiplegenomes.RAST.CDS.1958

28. 3R 3 Hydroxybutanoyl acyl carrier protein hydro lyase (R_rxn05333), EC 2.3.1.85, 2.3.1.86, 4.2.1.58
   3R 3 Hydroxydecanoyl acyl carrier protein -> H2O + H+ + Trans Dec 2 enoyl acyl carrier protein  (cytosol)
   Genes: unknown gene

29. Decanoyl acyl carrier protein malonyl CoA C acyltransferasedecarboxylating oxoacyl and enoyl reducing (R_rxn05327), EC 1.3.1.9, 2.3.1.86
   2 H+ + NADH + Trans Dec 2 enoyl acyl carrier protein -> NAD+ + Decanoyl-ACP (n-C10:0ACP)  (cytosol)
   Genes: Tepidimicrobiaceae_MAG_08__testmultiplegenomes.RAST.CDS.1958

30. 3R 3 Hydroxybutanoyl acyl carrier protein hydro lyase (R_rxn05334), EC 2.3.1.85, 2.3.1.86, 4.2.1.58
   3 Hydroxyoctanoyl acyl carrier protein <-> H2O + Trans Oct 2 enoyl acp  (cytosol)
   Genes: Tepidimicrobiaceae_MAG_08__testmultiplegenomes.RAST.CDS.1956

31. Octanoyl acyl carrier protein malonyl CoA C acyltransferasedecarboxylating oxoacyl and enoyl reducing (R_rxn05325), EC 1.3.1.9, 2.3.1.86
   H+ + NADH + Trans Oct 2 enoyl acp -> NAD+ + Octanoyl-ACP (n-C8:0ACP)  (cytosol)
   Genes: Tepidimicrobiaceae_MAG_08__testmultiplegenomes.RAST.CDS.1958

32. 3R 3 Hydroxypalmitoyl acyl carrier protein hydro lyase (R_rxn05335), EC 2.3.1.85, 2.3.1.86, 4.2.1.59
   (R)-3-Hydroxytetradecanoyl-[acyl-carrier protein] -> H2O + Trans-Tetradec-2-enoyl-[acyl-carrier protein]  (cytosol)
   Genes: unknown gene

33. Tetradecanoyl acyl carrier protein malonyl CoA C acyltransferasedecarboxylating oxoacyl and enoyl reducing (R_rxn05323), EC 1.3.1.9, 2.3.1.86
   2 H+ + NADH + Trans-Tetradec-2-enoyl-[acyl-carrier protein] -> NAD+ + Myristoyl-ACP (n-C14:0ACP)  (cytosol)
   Genes: Tepidimicrobiaceae_MAG_08__testmultiplegenomes.RAST.CDS.1958

Genes: Tepidimicrobiaceae_MAG_08__testmultiplegenomes.RAST.CDS.92, Tepidimicrobiaceae_MAG_08__testmultiplegenomes.RAST.CDS.1958, Tepidimicrobiaceae_MAG_08__testmultiplegenomes.RAST.CDS.1956, Tepidimicrobiaceae_MAG_08__testmultiplegenomes.RAST.CDS.1960, Tepidimicrobiaceae_MAG_08__testmultiplegenomes.RAST.CDS.1962, Tepidimicrobiaceae_MAG_08__testmultiplegenomes.RAST.CDS.1961, Tepidimicrobiaceae_MAG_08__testmultiplegenomes.RAST.CDS.1323, Tepidimicrobiaceae_MAG_08__testmultiplegenomes.RAST.CDS.1959, Tepidimicrobiaceae_MAG_08__testmultiplegenomes.RAST.CDS.1957